A KEGG organism pathway
Organism: Mesorhizobium sp. 131-2-1
Projected from a reference pathway through KEGG orthologs, so not all of it need apply to this organism.
Only part of this genome's gene assignments is listed here.

Reactions
  2-Polyprenyl-6-hydroxyphenol => 2-Polyprenyl-6-methoxyphenol. 2-Polyprenyl-6-hydroxyphenol + S-Adenosyl-L-methionine <=> 2-Polyprenyl-6-methoxyphenol + S-Adenosyl-L-homocysteine (R08769, EC 2.1.1.222). Catalysed by 2-polyprenyl-6-hydroxyphenyl methylase / 3-demethylubiquinone-9 3-methyltransferase: ubiG_1 (MesoLj131a_15730).
  3-Demethylubiquinol => Ubiquinol. S-Adenosyl-L-methionine + 3-Demethylubiquinol <=> S-Adenosyl-L-homocysteine + Ubiquinol (R12657, EC 2.1.1.64). Catalysed by 2-polyprenyl-6-hydroxyphenyl methylase / 3-demethylubiquinone-9 3-methyltransferase: ubiG_1.

The pathway described above: Ubiquinone and other terpenoid-quinone biosynthesis - Mesorhizobium sp. 131-2-1
KEGG pathway mesx00130
Class: Metabolism > Metabolism of cofactors and vitamins
